Lactobacillus plantarum strain 19.1 (Tjmoutinho/Lactobacillus): Transport
Organism: Lactiplantibacillus plantarum
111 reactions and 126 genes.
The model file names no subsystems; reactions are grouped by the subsystem or pathway that their identifiers have in BiGG, VMH, KEGG or MetaCyc, so a group may be only a fragment of its pathway.

1. hydrogenase (ubiquinone-8: 2 protons) (rxn10118_c), EC 1.18.99.1
   2 H+ [cytosol] + H2 [cytosol] + Ubiquinone-8 [cytosol] -> 2 H+ [extracellular] + Ubiquinol-8 [cytosol]
   Genes: 1590_._201_._peg_._2391

2. L-methionine R-oxide transport via ABC system (rxn05614_c)
   H2O [cytosol] + ATP [cytosol] + L-methionine R-oxide [extracellular] -> ADP [cytosol] + Phosphate [cytosol] + H+ [cytosol] + L-methionine R-oxide [cytosol]
   Genes: (1590_._201_._peg_._1501 or 1590_._201_._peg_._1810 or 1590_._201_._peg_._3073) and (1590_._201_._peg_._1503 or 1590_._201_._peg_._1811 or 1590_._201_._peg_._3074)

3. Lead (Pb+2) ABC transporter (rxn10344_c)
   H2O [cytosol] + ATP [cytosol] + Pb [cytosol] -> ADP [cytosol] + Phosphate [cytosol] + H+ [cytosol] + Pb [extracellular]
   Genes: 1590_._201_._peg_._1132 or 1590_._201_._peg_._311 or 1590_._201_._peg_._342

4. glycine transport in/out via proton symport (rxn05582_c), EC 2.A.3.1.-
   Glycine [extracellular] + H+ [extracellular] <-> Glycine [cytosol] + H+ [cytosol]
   Genes: 1590_._201_._peg_._1910 or 1590_._201_._peg_._3133 or 1590_._201_._peg_._322

5. oligopeptide-transporting ATPase (rxn05542_c), EC 3.6.3.23, 3.A.1.5.-
   H2O [cytosol] + ATP [cytosol] + L-alanylglycine [extracellular] -> ADP [cytosol] + Phosphate [cytosol] + H+ [cytosol] + L-alanylglycine [cytosol]
   Genes: 1590_._201_._peg_._155 or 1590_._201_._peg_._157 or 1590_._201_._peg_._156 or (1590_._201_._peg_._159 or 1590_._201_._peg_._1636 or 1590_._201_._peg_._1637 or 1590_._201_._peg_._2085 or 1590_._201_._peg_._625 or 1590_._201_._peg_._647 or 1590_._201_._peg_._716)

6. Dipeptide transport via ABC system (ala-thr) (rxn05545_c), EC 3.A.1.5.-
   H2O [cytosol] + ATP [cytosol] + ala-L-Thr-L [extracellular] -> ADP [cytosol] + Phosphate [cytosol] + H+ [cytosol] + ala-L-Thr-L [cytosol]
   Genes: 1590_._201_._peg_._155 or 1590_._201_._peg_._157 or 1590_._201_._peg_._156 or (1590_._201_._peg_._159 or 1590_._201_._peg_._1636 or 1590_._201_._peg_._1637 or 1590_._201_._peg_._2085 or 1590_._201_._peg_._625 or 1590_._201_._peg_._647 or 1590_._201_._peg_._716)

7. Dipeptide transport via ABC system (ala-glu) (rxn05541_c), EC 3.A.1.5.-
   H2O [cytosol] + ATP [cytosol] + ala-L-glu-L [extracellular] -> ADP [cytosol] + Phosphate [cytosol] + H+ [cytosol] + ala-L-glu-L [cytosol]
   Genes: 1590_._201_._peg_._155 or 1590_._201_._peg_._157 or 1590_._201_._peg_._156 or (1590_._201_._peg_._159 or 1590_._201_._peg_._1636 or 1590_._201_._peg_._1637 or 1590_._201_._peg_._2085 or 1590_._201_._peg_._625 or 1590_._201_._peg_._647 or 1590_._201_._peg_._716)

8. salicin transport via PEP:Pyr PTS (rxn05647_c)
   Phosphoenolpyruvate [cytosol] + Salicin [extracellular] <-> Pyruvate [cytosol] + Salicin-6P [cytosol]
   Genes: (1590_._201_._peg_._148 or 1590_._201_._peg_._149) and (1590_._201_._peg_._2179 or 1590_._201_._peg_._2763 or 1590_._201_._peg_._467 or 1590_._201_._peg_._483) and (1590_._201_._peg_._2179 or 1590_._201_._peg_._467 or 1590_._201_._peg_._483) and (1590_._201_._peg_._2179 or 1590_._201_._peg_._467 or 1590_._201_._peg_._483)

9. D-glucosamine transport via PEP:Pyr PTS (rxn05569_c)
   Phosphoenolpyruvate [cytosol] + GLUM [extracellular] <-> Pyruvate [cytosol] + D-Glucosamine phosphate [cytosol]
   Genes: 1590_._201_._peg_._148 or 1590_._201_._peg_._149

10. D-fructose transport via PEP:Pyr PTS (rxn05560_c)
   Phosphoenolpyruvate [cytosol] + D-Fructose [extracellular] <-> Pyruvate [cytosol] + D-fructose-1-phosphate [cytosol]
   Genes: (1590_._201_._peg_._148 or 1590_._201_._peg_._149) and (1590_._201_._peg_._3432 or 1590_._201_._peg_._474) and (1590_._201_._peg_._3432 or 1590_._201_._peg_._474) and 1590_._201_._peg_._3432

11. mannitol transport via PEP:Pyr PTS (rxn05617_c)
   Phosphoenolpyruvate [cytosol] + D-Mannitol [extracellular] <-> Pyruvate [cytosol] + D-mannitol-1-phosphate [cytosol]
   Genes: (1590_._201_._peg_._148 or 1590_._201_._peg_._149) and 1590_._201_._peg_._1608 and 1590_._201_._peg_._1610 and 1590_._201_._peg_._1610

12. maltose transport via PEP:Pyr PTS (rxn05607_c)
   Phosphoenolpyruvate [cytosol] + Maltose [extracellular] <-> Pyruvate [cytosol] + maltose-6-phosphate [cytosol]
   Genes: 1590_._201_._peg_._148 or 1590_._201_._peg_._149

13. sucrose transport via PEP:Pyr PTS (rxn05655_c)
   Phosphoenolpyruvate [cytosol] + Sucrose [extracellular] <-> Pyruvate [cytosol] + 6-Phosphosucrose [cytosol]
   Genes: (1590_._201_._peg_._148 or 1590_._201_._peg_._149) and (1590_._201_._peg_._3542 or 1590_._201_._peg_._802) and (1590_._201_._peg_._3542 or 1590_._201_._peg_._802)

14. Galactitol transport via PEP:Pyr PTS (rxn05567_c)
   Phosphoenolpyruvate [cytosol] + Dulcose [extracellular] <-> Pyruvate [cytosol] + Galactitol 1-phosphate [cytosol]
   Genes: (1590_._201_._peg_._148 or 1590_._201_._peg_._149) and (1590_._201_._peg_._238 or 1590_._201_._peg_._500 or 1590_._201_._peg_._543 or 1590_._201_._peg_._544) and 1590_._201_._peg_._501

15. N-Acetyl-D-glucosamine transport via PEP:Pyr PTS (rxn05485_c)
   Phosphoenolpyruvate [cytosol] + N-Acetyl-D-glucosamine [extracellular] <-> Pyruvate [cytosol] + N-Acetyl-D-glucosamine 6-phosphate [cytosol]
   Genes: (1590_._201_._peg_._1055 or 1590_._201_._peg_._1172) and (1590_._201_._peg_._1055 or 1590_._201_._peg_._1172) and (1590_._201_._peg_._148 or 1590_._201_._peg_._149)

16. arbutin transport via PEP:Pyr PTS (rxn05501_c)
   Phosphoenolpyruvate [cytosol] + Ursin [extracellular] <-> Pyruvate [cytosol] + Arbutin-6P [cytosol]
   Genes: (1590_._201_._peg_._148 or 1590_._201_._peg_._149) and (1590_._201_._peg_._2179 or 1590_._201_._peg_._2763 or 1590_._201_._peg_._467 or 1590_._201_._peg_._483) and (1590_._201_._peg_._2179 or 1590_._201_._peg_._467 or 1590_._201_._peg_._483) and (1590_._201_._peg_._2179 or 1590_._201_._peg_._467 or 1590_._201_._peg_._483)

17. D-sorbitol transport via PEP:Pyr PTS (rxn10184_c)
   Phosphoenolpyruvate [cytosol] + Sorbitol [extracellular] <-> Pyruvate [cytosol] + Sorbitol 6-phosphate [cytosol]
   Genes: (1590_._201_._peg_._148 or 1590_._201_._peg_._149) and (1590_._201_._peg_._563 or 1590_._201_._peg_._596) and 1590_._201_._peg_._594

18. D-mannose transport via PEP:Pyr PTS (rxn05610_c)
   Phosphoenolpyruvate [cytosol] + D-Mannose [extracellular] <-> Pyruvate [cytosol] + D-mannose-6-phosphate [cytosol]
   Genes: 1590_._201_._peg_._1949 or ((1590_._201_._peg_._148 or 1590_._201_._peg_._149) and (1590_._201_._peg_._1947 or 1590_._201_._peg_._1961 or 1590_._201_._peg_._1962) and (1590_._201_._peg_._1947 or 1590_._201_._peg_._1961 or 1590_._201_._peg_._1962) and 1590_._201_._peg_._1948)

19. D-glucose transport via PEP:Pyr PTS (rxn05226_c)
   D-Glucose [extracellular] + Phosphoenolpyruvate [cytosol] <-> Pyruvate [cytosol] + D-glucose-6-phosphate [cytosol]
   Genes: 1590_._201_._peg_._148 or 1590_._201_._peg_._149

20. trehalose transport via PEP:Pyr PTS (rxn02005_c)
   Phosphoenolpyruvate [cytosol] + TRHL [extracellular] <-> Pyruvate [cytosol] + Trehalose 6-phosphate [cytosol]
   Genes: (1590_._201_._peg_._148 or 1590_._201_._peg_._149) and (1590_._201_._peg_._1579 or 1590_._201_._peg_._1580 or 1590_._201_._peg_._3561) and (1590_._201_._peg_._1579 or 1590_._201_._peg_._1580 or 1590_._201_._peg_._3561)

21. cellobiose transport via PEP:Pyr PTS (rxn05518_c)
   Phosphoenolpyruvate [cytosol] + CELB [extracellular] <-> Pyruvate [cytosol] + cellobiose 6-phoshate [cytosol]
   Genes: ((1590_._201_._peg_._1093 or 1590_._201_._peg_._1557 or 1590_._201_._peg_._1596 or 1590_._201_._peg_._1597 or 1590_._201_._peg_._1663 or 1590_._201_._peg_._1666 or 1590_._201_._peg_._2416 or 1590_._201_._peg_._2764 or 1590_._201_._peg_._461 or 1590_._201_._peg_._870) and (1590_._201_._peg_._1380 or 1590_._201_._peg_._2762)) or (1590_._201_._peg_._1092 or 1590_._201_._peg_._1381 or 1590_._201_._peg_._2763)

22. Cadmium-translocating P-type ATPase (rxn05516_c), EC 3.6.3.3, 3.6.3.46, 3.A.3.-.-
   H2O [cytosol] + ATP [cytosol] + Cd2+ [cytosol] -> ADP [cytosol] + Phosphate [cytosol] + H+ [cytosol] + Cd2+ [extracellular]
   Genes: 1590_._201_._peg_._1132 or 1590_._201_._peg_._311 or 1590_._201_._peg_._342

23. ATP phosphohydrolase (glycerol-3-phosphate-importing) (rxn05158_c), EC 3.6.3.20, 7.6.2.j
   H2O [cytosol] + ATP [cytosol] + Glycerol-3-phosphate [extracellular] -> ADP [cytosol] + Phosphate [cytosol] + H+ [cytosol] + Glycerol-3-phosphate [cytosol]
   Genes: 1590_._201_._peg_._2710 or 1590_._201_._peg_._2709

24. H2Ot5 (rxn05319_c)
   H2O [cytosol] -> H2O [extracellular]

25. Na+/glutamate symport (rxn05298_c)
   L-Glutamate [extracellular] + Na+ [extracellular] <-> L-Glutamate [cytosol] + Na+ [cytosol]
   Genes: 1590_._201_._peg_._10

26. L-arabinose transport via proton symport (rxn05500_c)
   H+ [extracellular] + L-Arabinose [extracellular] <-> H+ [cytosol] + L-Arabinose [cytosol]
   Genes: 1590_._201_._peg_._510

27. oligopeptide-transporting ATPase (rxn05539_c), EC 3.6.3.23, 3.A.1.5.-
   H2O [cytosol] + ATP [cytosol] + Cys-Gly [extracellular] -> ADP [cytosol] + Phosphate [cytosol] + H+ [cytosol] + Cys-Gly [cytosol]
   Genes: 1590_._201_._peg_._155 or 1590_._201_._peg_._157 or 1590_._201_._peg_._156 or (1590_._201_._peg_._159 or 1590_._201_._peg_._1636 or 1590_._201_._peg_._1637 or 1590_._201_._peg_._2085 or 1590_._201_._peg_._625 or 1590_._201_._peg_._647 or 1590_._201_._peg_._716)

28. D-gluconate transport via proton symport, reversible (rxn05571_c)
   H+ [extracellular] + GLCN [extracellular] <-> H+ [cytosol] + GLCN [cytosol]
   Genes: 1590_._201_._peg_._171

29. Ammonia transport via diffusion (rxn05466_c)
   NH3 [extracellular] <-> NH3 [cytosol]
   Genes: 1590_._201_._peg_._1492

30. iron (II) transport via ABC system (rxn05555_c)
   H2O [cytosol] + ATP [cytosol] + Fe2+ [extracellular] -> ADP [cytosol] + Phosphate [cytosol] + H+ [cytosol] + Fe2+ [cytosol]
   Genes: 1590_._201_._peg_._2818

31. oligopeptide-transporting ATPase (rxn05535_c), EC 3.6.3.23, 3.A.1.5.-
   H2O [cytosol] + ATP [cytosol] + Gly-Met [extracellular] -> ADP [cytosol] + Phosphate [cytosol] + H+ [cytosol] + Gly-Met [cytosol]
   Genes: 1590_._201_._peg_._155 or 1590_._201_._peg_._157 or 1590_._201_._peg_._156 or (1590_._201_._peg_._159 or 1590_._201_._peg_._1636 or 1590_._201_._peg_._1637 or 1590_._201_._peg_._2085 or 1590_._201_._peg_._625 or 1590_._201_._peg_._647 or 1590_._201_._peg_._716)

32. phosphate-transporting ATPase (rxn05145_c), EC 3.6.3.27, 3.A.1.7.-, 7.3.2.1
   H2O [cytosol] + ATP [cytosol] + Phosphate [extracellular] <-> ADP [cytosol] + 2 Phosphate [cytosol] + H+ [cytosol]
   Genes: (1590_._201_._peg_._2034 or 1590_._201_._peg_._2044) and (1590_._201_._peg_._2047 or 1590_._201_._peg_._2048) and 1590_._201_._peg_._2045 and 1590_._201_._peg_._2046

33. nonpolar-amino-acid-transporting ATPase (rxn05219_c), EC 3.6.3.22
   H2O [cytosol] + ATP [cytosol] + L-Methionine [extracellular] -> ADP [cytosol] + Phosphate [cytosol] + L-Methionine [cytosol] + H+ [cytosol]
   Genes: (1590_._201_._peg_._1501 or 1590_._201_._peg_._1810 or 1590_._201_._peg_._3073) and (1590_._201_._peg_._1503 or 1590_._201_._peg_._1811 or 1590_._201_._peg_._3074)

34. cytochrome oxidase bo3 (ubiquinol-8: 2.5 protons) (rxn10113_c)
   0.5 O2 [cytosol] + 2.5 H+ [cytosol] + Ubiquinol-8 [cytosol] -> H2O [cytosol] + 2.5 H+ [extracellular] + Ubiquinone-8 [cytosol]
   Genes: 1590_._201_._peg_._2391 and 1590_._201_._peg_._2392

35. Choline ABC transport (rxn05184_c)
   H2O [cytosol] + ATP [cytosol] + Choline sulfate [extracellular] -> ADP [cytosol] + Phosphate [cytosol] + H+ [cytosol] + Choline sulfate [cytosol]
   Genes: 1590_._201_._peg_._2950

36. zinc transport via ABC system (rxn05150_c), EC 3.A.1.15.-, 7.2.2.s
   H2O [cytosol] + ATP [cytosol] + Zn2+ [extracellular] -> ADP [cytosol] + Phosphate [cytosol] + Zn2+ [cytosol] + H+ [cytosol]
   Genes: 1590_._201_._peg_._1690

37. choline transport via ABC system (rxn05159_c)
   H2O [cytosol] + ATP [cytosol] + Choline [extracellular] -> ADP [cytosol] + Phosphate [cytosol] + H+ [cytosol] + Choline [cytosol]
   Genes: 1590_._201_._peg_._2950

38. oligopeptide-transporting ATPase (rxn05533_c), EC 3.6.3.23, 3.A.1.5.-
   H2O [cytosol] + ATP [cytosol] + ala-L-asp-L [extracellular] -> ADP [cytosol] + Phosphate [cytosol] + H+ [cytosol] + ala-L-asp-L [cytosol]
   Genes: 1590_._201_._peg_._155 or 1590_._201_._peg_._157 or 1590_._201_._peg_._156 or (1590_._201_._peg_._159 or 1590_._201_._peg_._1636 or 1590_._201_._peg_._1637 or 1590_._201_._peg_._2085 or 1590_._201_._peg_._625 or 1590_._201_._peg_._647 or 1590_._201_._peg_._716)

39. Gly-Phe ABC transporters (rxn12850_c), EC 3.A.1.5.-
   H2O [cytosol] + ATP [cytosol] + Gly-Phe [extracellular] -> ADP [cytosol] + Phosphate [cytosol] + H+ [cytosol] + Gly-Phe [cytosol]
   Genes: 1590_._201_._peg_._155 or 1590_._201_._peg_._157 or 1590_._201_._peg_._156 or (1590_._201_._peg_._159 or 1590_._201_._peg_._1636 or 1590_._201_._peg_._1637 or 1590_._201_._peg_._2085 or 1590_._201_._peg_._625 or 1590_._201_._peg_._647 or 1590_._201_._peg_._716)

40. D-serine transport via proton symport (rxn05649_c), EC 2.A.3.1.-
   H+ [extracellular] + D-Serine [extracellular] <-> H+ [cytosol] + D-Serine [cytosol]
   Genes: 1590_._201_._peg_._1910 or 1590_._201_._peg_._3133 or 1590_._201_._peg_._322

41. SERt2 (rxn05307_c), EC 2.A.42.-.-
   L-Serine [extracellular] + H+ [extracellular] <-> L-Serine [cytosol] + H+ [cytosol]
   Genes: (1590_._201_._peg_._1910 or 1590_._201_._peg_._3133 or 1590_._201_._peg_._322) or 1590_._201_._peg_._1705

42. D-xylose transport in via proton symport (rxn05671_c)
   H+ [extracellular] + Xylose [extracellular] <-> H+ [cytosol] + Xylose [cytosol]
   Genes: 1590_._201_._peg_._510 or (1590_._201_._peg_._1512 or 1590_._201_._peg_._2262)

43. ferrichrome transport via ABC system (rxn05188_c)
   H2O [cytosol] + ATP [cytosol] + Ferrichrome [extracellular] -> ADP [cytosol] + Phosphate [cytosol] + H+ [cytosol] + Ferrichrome [cytosol]
   Genes: 1590_._201_._peg_._851

44. D-methionine transport via ABC system (rxn05183_c), EC 7.4.2.j
   H2O [cytosol] + ATP [cytosol] + D-Methionine [extracellular] -> ADP [cytosol] + Phosphate [cytosol] + H+ [cytosol] + D-Methionine [cytosol]
   Genes: (1590_._201_._peg_._1501 or 1590_._201_._peg_._1810 or 1590_._201_._peg_._3073) and (1590_._201_._peg_._1503 or 1590_._201_._peg_._1811 or 1590_._201_._peg_._3074)

45. Butyro-betaine ABC transport (rxn05193_c)
   H2O [cytosol] + ATP [cytosol] + Butyro-betaine [extracellular] -> ADP [cytosol] + Phosphate [cytosol] + H+ [cytosol] + Butyro-betaine [cytosol]
   Genes: 1590_._201_._peg_._1475 and 1590_._201_._peg_._1476 and 1590_._201_._peg_._1476

46. Gly-Cys ABC transporters (rxn12848_c), EC 3.A.1.5.-
   H2O [cytosol] + ATP [cytosol] + Gly-Cys [extracellular] -> ADP [cytosol] + Phosphate [cytosol] + H+ [cytosol] + Gly-Cys [cytosol]
   Genes: 1590_._201_._peg_._155 or 1590_._201_._peg_._157 or 1590_._201_._peg_._156 or (1590_._201_._peg_._159 or 1590_._201_._peg_._1636 or 1590_._201_._peg_._1637 or 1590_._201_._peg_._2085 or 1590_._201_._peg_._625 or 1590_._201_._peg_._647 or 1590_._201_._peg_._716)

47. Xanthine ion-coupled transport (rxn05202_c), EC 2.A.40.-.-
   H+ [extracellular] + XAN [extracellular] <-> H+ [cytosol] + XAN [cytosol]
   Genes: 1590_._201_._peg_._1316

48. oligopeptide-transporting ATPase (rxn05547_c), EC 3.6.3.23, 3.A.1.5.-
   H2O [cytosol] + ATP [cytosol] + Gly-Gln [extracellular] -> ADP [cytosol] + Phosphate [cytosol] + H+ [cytosol] + Gly-Gln [cytosol]
   Genes: 1590_._201_._peg_._155 or 1590_._201_._peg_._157 or 1590_._201_._peg_._156 or (1590_._201_._peg_._159 or 1590_._201_._peg_._1636 or 1590_._201_._peg_._1637 or 1590_._201_._peg_._2085 or 1590_._201_._peg_._625 or 1590_._201_._peg_._647 or 1590_._201_._peg_._716)

49. allantoin transport in via proton symport (rxn05682_c)
   H+ [extracellular] + Allantoin [extracellular] <-> H+ [cytosol] + Allantoin [cytosol]
   Genes: 1590_._201_._peg_._351

50. riboflavin transport in via proton symport (rxn05645_c)
   H+ [extracellular] + Riboflavin [extracellular] <-> H+ [cytosol] + Riboflavin [cytosol]
   Genes: 1590_._201_._peg_._3195

51. D-alanine transport via proton symport (rxn05494_c), EC 2.A.3.1.-
   H+ [extracellular] + D-Alanine [extracellular] <-> H+ [cytosol] + D-Alanine [cytosol]
   Genes: (1590_._201_._peg_._1910 or 1590_._201_._peg_._3133 or 1590_._201_._peg_._322) or (1590_._201_._peg_._1910 or 1590_._201_._peg_._3133 or 1590_._201_._peg_._322)

52. D-galactose transport in via proton symport (rxn05566_c)
   H+ [extracellular] + Galactose [extracellular] <-> H+ [cytosol] + Galactose [cytosol]
   Genes: 1590_._201_._peg_._510

53. cytosine transport in via proton symport (rxn05527_c)
   H+ [extracellular] + Cytosine [extracellular] <-> H+ [cytosol] + Cytosine [cytosol]
   Genes: 1590_._201_._peg_._351

54. Na+/malate symporter (rxn05207_c)
   L-Malate [extracellular] + Na+ [extracellular] <-> L-Malate [cytosol] + Na+ [cytosol]
   Genes: 1590_._201_._peg_._2365 or 1590_._201_._peg_._684

55. a-ketoglutarate/malate translocator, extracellular (rxn09699_c)
   2-Oxoglutarate [cytosol] + L-Malate [extracellular] <-> 2-Oxoglutarate [extracellular] + L-Malate [cytosol]
   Genes: 1590_._201_._peg_._2353

56. Transport of a-ketoglutarate, extracellular (rxn05493_c), EC 2.A.1.6.-
   2-Oxoglutarate [extracellular] + H+ [extracellular] <-> 2-Oxoglutarate [cytosol] + H+ [cytosol]
   Genes: 1590_._201_._peg_._2365 or 1590_._201_._peg_._684

57. Maltose permease MAL31 (rxn05605_c), EC 2.A.56.-.-
   H+ [extracellular] + L-Malate [extracellular] <-> H+ [cytosol] + L-Malate [cytosol]
   Genes: 1590_._201_._peg_._2365 or 1590_._201_._peg_._684

58. Thiamine transporter (rxn09657_c)
   H+ [extracellular] + Thiamin [extracellular] <-> H+ [cytosol] + Thiamin [cytosol]
   Genes: 1590_._201_._peg_._351

59. L-lactate reversible transport via proton symport (rxn05602_c)
   H+ [extracellular] + L-Lactate [extracellular] <-> H+ [cytosol] + L-Lactate [cytosol]
   Genes: 1590_._201_._peg_._3136

60. L-lysine reversible transport via proton symport (rxn09674_c)
   L-Lysine [extracellular] + H+ [extracellular] <-> L-Lysine [cytosol] + H+ [cytosol]
   Genes: 1590_._201_._peg_._2289

61. Glycine betaine transport via ABC system (rxn05181_c), EC 3.A.1.12.-
   H2O [cytosol] + ATP [cytosol] + BET [extracellular] -> ADP [cytosol] + Phosphate [cytosol] + H+ [cytosol] + BET [cytosol]
   Genes: (1590_._201_._peg_._1475 and 1590_._201_._peg_._1476 and 1590_._201_._peg_._1476) or 1590_._201_._peg_._1475

62. Gly-Try ABC transporters (rxn12851_c), EC 3.A.1.5.-
   H2O [cytosol] + ATP [cytosol] + Gly-Tyr [extracellular] -> ADP [cytosol] + Phosphate [cytosol] + H+ [cytosol] + Gly-Tyr [cytosol]
   Genes: 1590_._201_._peg_._155 or 1590_._201_._peg_._157 or 1590_._201_._peg_._156 or (1590_._201_._peg_._159 or 1590_._201_._peg_._1636 or 1590_._201_._peg_._1637 or 1590_._201_._peg_._2085 or 1590_._201_._peg_._625 or 1590_._201_._peg_._647 or 1590_._201_._peg_._716)

63. ATP phosphohydrolase (ferric-ion-transporting) (rxn05195_c), EC 3.6.3.30, 7.2.2.e
   H2O [cytosol] + ATP [cytosol] + fe3 [extracellular] -> ADP [cytosol] + Phosphate [cytosol] + H+ [cytosol] + fe3 [cytosol]

64. Proton sodium antiport (rxn05209_c)
   H+ [cytosol] + Na+ [extracellular] <-> H+ [extracellular] + Na+ [cytosol]
   Genes: (1590_._201_._peg_._1441 or 1590_._201_._peg_._17) or (1590_._201_._peg_._1239 or 1590_._201_._peg_._1289 or 1590_._201_._peg_._2117 or 1590_._201_._peg_._2195) or (1590_._201_._peg_._1239 or 1590_._201_._peg_._1289 or 1590_._201_._peg_._2117 or 1590_._201_._peg_._2195)

65. Nitrate reductase (Menaquinol-8) (rxn10121_c)
   2 H+ [cytosol] + Nitrate [cytosol] + Menaquinol 8 [cytosol] <-> H2O [cytosol] + 2 H+ [extracellular] + Nitrite [cytosol] + Menaquinone 8 [cytosol]
   Genes: 1590_._201_._peg_._2850 and 1590_._201_._peg_._2851 and 1590_._201_._peg_._2852 and 1590_._201_._peg_._2853

66. manganese transport in via proton symport (rxn05618_c), EC 2.A.55.-.-
   Mn2+ [extracellular] + H+ [extracellular] -> Mn2+ [cytosol] + H+ [cytosol]
   Genes: 1590_._201_._peg_._1076 or 1590_._201_._peg_._1399 or 1590_._201_._peg_._1568 or 1590_._201_._peg_._280

67. cobalt transport in/out via permease (no H+) (rxn10474_c)
   Co2+ [cytosol] <-> Co2+ [extracellular]
   Genes: 1590_._201_._peg_._3522

68. Nitrate reductase (Ubiquinol-8) (rxn10120_c), EC 1.7.99.4
   2 H+ [cytosol] + Nitrate [cytosol] + Ubiquinol-8 [cytosol] -> H2O [cytosol] + 2 H+ [extracellular] + Nitrite [cytosol] + Ubiquinone-8 [cytosol]
   Genes: 1590_._201_._peg_._2850 and 1590_._201_._peg_._2851 and 1590_._201_._peg_._2852 and 1590_._201_._peg_._2853

69. arsenobetaine transport in via ABC system (rxn05504_c)
   H2O [cytosol] + ATP [cytosol] + ARSENOBETAINE [extracellular] -> ADP [cytosol] + Phosphate [cytosol] + H+ [cytosol] + ARSENOBETAINE [cytosol]
   Genes: 1590_._201_._peg_._1475 and 1590_._201_._peg_._1476 and 1590_._201_._peg_._1476

70. L-methionine S-oxide transport via ABC system (rxn05613_c)
   H2O [cytosol] + ATP [cytosol] + L-Methionine S-oxide [extracellular] -> ADP [cytosol] + Phosphate [cytosol] + H+ [cytosol] + L-Methionine S-oxide [cytosol]
   Genes: (1590_._201_._peg_._1501 or 1590_._201_._peg_._1810 or 1590_._201_._peg_._3073) and (1590_._201_._peg_._1503 or 1590_._201_._peg_._1811 or 1590_._201_._peg_._3074)

71. Mercury (Hg+2) ABC transporter (rxn10343_c)
   H2O [cytosol] + ATP [cytosol] + Hg2+ [cytosol] -> ADP [cytosol] + Phosphate [cytosol] + H+ [cytosol] + Hg2+ [extracellular]
   Genes: 1590_._201_._peg_._1132 or 1590_._201_._peg_._311 or 1590_._201_._peg_._342

72. oligopeptide-transporting ATPase (rxn05544_c), EC 3.6.3.23, 3.A.1.5.-
   H2O [cytosol] + ATP [cytosol] + Ala-Leu [extracellular] -> ADP [cytosol] + Phosphate [cytosol] + H+ [cytosol] + Ala-Leu [cytosol]
   Genes: 1590_._201_._peg_._155 or 1590_._201_._peg_._157 or 1590_._201_._peg_._156 or (1590_._201_._peg_._159 or 1590_._201_._peg_._1636 or 1590_._201_._peg_._1637 or 1590_._201_._peg_._2085 or 1590_._201_._peg_._625 or 1590_._201_._peg_._647 or 1590_._201_._peg_._716)

73. oligopeptide-transporting ATPase (rxn05537_c), EC 3.6.3.23
   H2O [cytosol] + ATP [cytosol] + gly-asp-L [extracellular] -> ADP [cytosol] + Phosphate [cytosol] + H+ [cytosol] + gly-asp-L [cytosol]
   Genes: 1590_._201_._peg_._155 or 1590_._201_._peg_._157 or 1590_._201_._peg_._156 or (1590_._201_._peg_._159 or 1590_._201_._peg_._1636 or 1590_._201_._peg_._1637 or 1590_._201_._peg_._2085 or 1590_._201_._peg_._625 or 1590_._201_._peg_._647 or 1590_._201_._peg_._716)

74. cytochrome oxidase bd (menaquinol-8: 2 protons) (rxn10806_c)
   0.5 O2 [cytosol] + 2 H+ [cytosol] + Menaquinol 8 [cytosol] -> H2O [cytosol] + 2 H+ [extracellular] + Menaquinone 8 [cytosol]
   Genes: 1590_._201_._peg_._2391 or 1590_._201_._peg_._2392

75. monosaccharide-transporting ATPase (rxn05160_c), EC 3.6.3.17
   H2O [cytosol] + ATP [cytosol] + D-Ribose [extracellular] -> ADP [cytosol] + Phosphate [cytosol] + H+ [cytosol] + D-Ribose [cytosol]
   Genes: 1590_._201_._peg_._602

76. Hypoxanthine ion-coupled transport (rxn05201_c)
   H+ [extracellular] + HYXN [extracellular] <-> H+ [cytosol] + HYXN [cytosol]
   Genes: 1590_._201_._peg_._1318 or 1590_._201_._peg_._2147

77. Crotono-betaine ABC transport (rxn05192_c)
   H2O [cytosol] + ATP [cytosol] + crotonobetaine [extracellular] -> ADP [cytosol] + Phosphate [cytosol] + H+ [cytosol] + crotonobetaine [cytosol]
   Genes: 1590_._201_._peg_._1475 and 1590_._201_._peg_._1476 and 1590_._201_._peg_._1476

78. Dipeptide transport via ABC system (gly-pro-L) (rxn05538_c), EC 3.A.1.5.-
   H2O [cytosol] + ATP [cytosol] + gly-pro-L [extracellular] -> ADP [cytosol] + Phosphate [cytosol] + H+ [cytosol] + gly-pro-L [cytosol]
   Genes: 1590_._201_._peg_._155 or 1590_._201_._peg_._157 or 1590_._201_._peg_._156 or (1590_._201_._peg_._159 or 1590_._201_._peg_._1636 or 1590_._201_._peg_._1637 or 1590_._201_._peg_._2085 or 1590_._201_._peg_._625 or 1590_._201_._peg_._647 or 1590_._201_._peg_._716)

79. Gly-Leu ABC transporters (rxn12849_c), EC 3.A.1.5.-
   H2O [cytosol] + ATP [cytosol] + Gly-Leu [extracellular] -> ADP [cytosol] + Phosphate [cytosol] + H+ [cytosol] + Gly-Leu [cytosol]
   Genes: 1590_._201_._peg_._155 or 1590_._201_._peg_._157 or 1590_._201_._peg_._156 or (1590_._201_._peg_._159 or 1590_._201_._peg_._1636 or 1590_._201_._peg_._1637 or 1590_._201_._peg_._2085 or 1590_._201_._peg_._625 or 1590_._201_._peg_._647 or 1590_._201_._peg_._716)

80. Biotin ABC transporter (rxn05223_c)
   H2O [cytosol] + ATP [cytosol] + BIOT [extracellular] -> ADP [cytosol] + Phosphate [cytosol] + H+ [cytosol] + BIOT [cytosol]
   Genes: 1590_._201_._peg_._1507 or 1590_._201_._peg_._3706

81. ABC-type manganese permease complex (rxn05149_c), EC 3.6.3.35, 3.A.1.15.-, 7.2.2.c
   H2O [cytosol] + ATP [cytosol] + Mn2+ [extracellular] -> ADP [cytosol] + Phosphate [cytosol] + Mn2+ [cytosol] + H+ [cytosol]
   Genes: 1590_._201_._peg_._2360 and 1590_._201_._peg_._2361 and 1590_._201_._peg_._2362

82. O2 transport via diffusion (rxn05468_c)
   O2 [extracellular] <-> O2 [cytosol]

83. Dipeptide transport via ABC system (gly-glu) (rxn05534_c)
   H2O [cytosol] + ATP [cytosol] + gly-glu-L [extracellular] -> ADP [cytosol] + Phosphate [cytosol] + H+ [cytosol] + gly-glu-L [cytosol]
   Genes: 1590_._201_._peg_._155 or 1590_._201_._peg_._157 or 1590_._201_._peg_._156 or (1590_._201_._peg_._159 or 1590_._201_._peg_._1636 or 1590_._201_._peg_._1637 or 1590_._201_._peg_._2085 or 1590_._201_._peg_._625 or 1590_._201_._peg_._647 or 1590_._201_._peg_._716)

84. oligopeptide-transporting ATPase (rxn05540_c), EC 3.6.3.23, 3.A.1.5.-
   H2O [cytosol] + ATP [cytosol] + Ala-Gln [extracellular] -> ADP [cytosol] + Phosphate [cytosol] + H+ [cytosol] + Ala-Gln [cytosol]
   Genes: 1590_._201_._peg_._155 or 1590_._201_._peg_._157 or 1590_._201_._peg_._156 or (1590_._201_._peg_._159 or 1590_._201_._peg_._1636 or 1590_._201_._peg_._1637 or 1590_._201_._peg_._2085 or 1590_._201_._peg_._625 or 1590_._201_._peg_._647 or 1590_._201_._peg_._716)

85. Uracil permease (rxn05197_c), EC 2.A.40.-.-
   H+ [extracellular] + Uracil [extracellular] <-> H+ [cytosol] + Uracil [cytosol]
   Genes: 1590_._201_._peg_._351 or 1590_._201_._peg_._1792

86. ATP phosphohydrolase (polar-amino-acid-importing) (rxn05155_c), EC 3.6.3.21, 7.4.2.1
   H2O [cytosol] + ATP [cytosol] + L-Glutamine [extracellular] -> ADP [cytosol] + Phosphate [cytosol] + L-Glutamine [cytosol] + H+ [cytosol]
   Genes: 1590_._201_._peg_._2173

87. Dipeptide transport via ABC system (met-ala) (rxn05536_c), EC 3.A.1.5.-
   H2O [cytosol] + ATP [cytosol] + met-L-ala-L [extracellular] -> ADP [cytosol] + Phosphate [cytosol] + H+ [cytosol] + met-L-ala-L [cytosol]
   Genes: 1590_._201_._peg_._155 or 1590_._201_._peg_._157 or 1590_._201_._peg_._156 or (1590_._201_._peg_._159 or 1590_._201_._peg_._1636 or 1590_._201_._peg_._1637 or 1590_._201_._peg_._2085 or 1590_._201_._peg_._625 or 1590_._201_._peg_._647 or 1590_._201_._peg_._716)

88. Dipeptide transport via ABC system (gly-asn) (rxn05546_c), EC 3.A.1.5.-
   H2O [cytosol] + ATP [cytosol] + gly-asn-L [extracellular] -> ADP [cytosol] + Phosphate [cytosol] + H+ [cytosol] + gly-asn-L [cytosol]
   Genes: 1590_._201_._peg_._155 or 1590_._201_._peg_._157 or 1590_._201_._peg_._156 or (1590_._201_._peg_._159 or 1590_._201_._peg_._1636 or 1590_._201_._peg_._1637 or 1590_._201_._peg_._2085 or 1590_._201_._peg_._625 or 1590_._201_._peg_._647 or 1590_._201_._peg_._716)

89. Potassium uptake (rxn05206_c), EC 1.A.1.-.-
   K+ [extracellular] <-> K+ [cytosol]
   Genes: 1590_._201_._peg_._1890

90. oligopeptide-transporting ATPase (rxn05543_c), EC 3.6.3.23, 3.A.1.5.-
   H2O [cytosol] + ATP [cytosol] + Ala-His [extracellular] -> ADP [cytosol] + Phosphate [cytosol] + H+ [cytosol] + Ala-His [cytosol]
   Genes: 1590_._201_._peg_._155 or 1590_._201_._peg_._157 or 1590_._201_._peg_._156 or (1590_._201_._peg_._159 or 1590_._201_._peg_._1636 or 1590_._201_._peg_._1637 or 1590_._201_._peg_._2085 or 1590_._201_._peg_._625 or 1590_._201_._peg_._647 or 1590_._201_._peg_._716)

91. thiamine transport via ABC system (rxn05177_c), EC 7.6.2.p
   H2O [cytosol] + ATP [cytosol] + Thiamin [extracellular] -> ADP [cytosol] + Phosphate [cytosol] + H+ [cytosol] + Thiamin [cytosol]
   Genes: 1590_._201_._peg_._1620 and 1590_._201_._peg_._1621

92. Myo-inositol transporter 1 (rxn05593_c)
   H+ [extracellular] + L-Inositol [extracellular] <-> H+ [cytosol] + L-Inositol [cytosol]
   Genes: 1590_._201_._peg_._552

93. CO2 transporter via diffusion (rxn05467_c)
   CO2 [extracellular] <-> CO2 [cytosol]

94. folate transport via proton simport (rxn05255_c)
   H+ [extracellular] + Folate [extracellular] -> H+ [cytosol] + Folate [cytosol]

95. Pantothenate sodium symporter (rxn10180_c)
   PAN [extracellular] + Na+ [extracellular] -> PAN [cytosol] + Na+ [cytosol]

96. Branched chain amino acid:H+ symporter (Isoleucine) (rxn05244_c)
   H+ [extracellular] + L-Isoleucine [extracellular] -> H+ [cytosol] + L-Isoleucine [cytosol]

97. Octadecanoate transport via proton symport (rxn10161_c)
   H+ [extracellular] + ocdca [extracellular] -> H+ [cytosol] + ocdca [cytosol]

98. calcium transport in/out via proton antiporter (rxn05514_c), EC 2.A.19.-.-
   Ca2+ [extracellular] + H+ [cytosol] -> Ca2+ [cytosol] + H+ [extracellular]

99. ATP-dependent permease AUS1 (rxn12860_c)
   Lanosterol [extracellular] -> Lanosterol [cytosol]

100. NADH dehydrogenase (demethylmenaquinone-8 & 2.8 protons) (rxn10124_c), EC 1.6.5.3
   NAD [cytosol] + 2.8 H+ [extracellular] + 2-Demethylmenaquinol 8 [cytosol] -> NADH [cytosol] + 3.8 H+ [cytosol] + 2-Demethylmenaquinone 8 [cytosol]

101. Heme transport via ABC system (rxn05148_c)
   H2O [cytosol] + ATP [cytosol] + Heme [extracellular] -> ADP [cytosol] + Phosphate [cytosol] + Heme [cytosol] + H+ [cytosol]

102. L-valine transport in via proton symport (rxn05669_c)
   H+ [extracellular] + L-Valine [extracellular] -> H+ [cytosol] + L-Valine [cytosol]

103. Menaquinone transport (rxn12664_c)
   Menaquinone 7 [extracellular] -> Menaquinone 7 [cytosol]

104. NMN permease (rxn10181_c)
   Nicotinamide ribonucleotide [extracellular] -> Nicotinamide ribonucleotide [cytosol]

105. chlorideion transport out via diffusion (rxn10473_c)
   Cl- [extracellular] -> Cl- [cytosol]

106. sulfate transport in via proton symport (rxn05651_c), EC 2.A.53.-.-
   Sulfate [extracellular] + H+ [extracellular] -> Sulfate [cytosol] + H+ [cytosol]

107. spermidine transport via ABC system (rxn05175_c), EC 3.6.3.31
   H2O [cytosol] + ATP [cytosol] + Spermidine [extracellular] -> ADP [cytosol] + Phosphate [cytosol] + H+ [cytosol] + Spermidine [cytosol]

108. Copper transport via ABC system (rxn10481_c)
   H2O [cytosol] + ATP [cytosol] + Cu2+ [extracellular] -> ADP [cytosol] + Phosphate [cytosol] + Cu2+ [cytosol] + H+ [cytosol]
   Genes: 1590_._201_._peg_._1132 or 1590_._201_._peg_._311 or 1590_._201_._peg_._342

109. Copper-transporting ATPase (rxn05528_c), EC 3.6.3.-, 3.6.3.4, 3.A.3.-.-
   H2O [cytosol] + ATP [cytosol] + Cu2+ [cytosol] -> ADP [cytosol] + Phosphate [cytosol] + Cu2+ [extracellular] + H+ [cytosol]
   Genes: 1590_._201_._peg_._1132 or 1590_._201_._peg_._311 or 1590_._201_._peg_._342

110. Mg2+-importing ATPase (rxn10571_c), EC 3.6.3.2, 7.2.2.m
   H2O [cytosol] + ATP [cytosol] + Mg [extracellular] -> ADP [cytosol] + Phosphate [cytosol] + H+ [cytosol] + Mg [cytosol]

111. magnesium transport in/out via permease (no H+) (rxn05616_c), EC 1.A.35.-.-
   Mg [cytosol] <-> Mg [extracellular]
   Genes: 1590_._201_._peg_._3522